Cysteine Metabolism in Escherichia coli O157 (genome 1045010.15)
Subsystem of BiGGr 1045010_15, a genome-scale metabolic model of Escherichia coli O157 (genome 1045010.15). It holds 12 reactions and 20 genes.
The model file names no subsystems; reactions are grouped by the subsystem or pathway that their identifiers have in BiGG, VMH, KEGG or MetaCyc, so a group may be only a fragment of its pathway.

- ATP(4-) + GTP(4-) + H2O + sulfate => 5'-adenylyl sulfate(2-) + GDP(3-) + phosphate + diphosphate(3-) in the cytosol. Sulfate adenyltransferase (EC 2.7.7.4), encoded by PEGABIJF_01132 and PEGABIJF_01133.
- 5'-adenylyl sulfate(2-) + ATP(4-) => ADP(3-) + hydron + 3'-phosphonato-5'-adenylyl sulfate(4-) in the cytosol. adenylyl-sulfate kinase (EC 2.7.1.25), encoded by PEGABIJF_01134. Rhea 24152.
- 5 hydron + 3 NADPH(4-) + sulfite => 3 H2O + hydrogen sulfide + 3 NADP(3-) in the cytosol. sulfite reductase (NADPH2) (EC 1.8.1.2), encoded by PEGABIJF_01119 and PEGABIJF_01120.
- O-acetyl-L-serine + hydrogen sulfide => acetate + L-cysteine zwitterion + hydron in the cytosol. cysteine synthase (EC 2.5.1.47, 2.5.1.65), encoded by PEGABIJF_01459 or PEGABIJF_01465. Rhea 14829.
- L-cysteine zwitterion + H2O => hydrogen sulfide + ammonium + pyruvate in the cytosol. Cysteine Desulfhydrase (EC 4.4.1.1, 4.4.1.28, 4.4.1.8), encoded by PEGABIJF_00852 or PEGABIJF_00036. Rhea 24931.
- 2-oxoglutarate(2-) + L-cysteine zwitterion => L-glutamate(1-) + 3-mercaptopyruvate in the cytosol. cysteine transaminase irreversible (EC 2.6.1.1, 2.6.1.3), encoded by PEGABIJF_03740. Rhea 17441.
- hydrogen cyanide + 3-mercaptopyruvate => hydron + pyruvate + thiocyanate in the cytosol. 3-mercaptopyruvate sulfurtransferase (EC 2.8.1.2), encoded by PEGABIJF_01361.
- 3-sulfinato-L-alaninate(2-) + 2 hydron => L-alanine + sulfur dioxide in the cytosol. L-cysteine sulfinic acid desulfurase (EC 4.1.1.12, 4.4.1.1), encoded by PEGABIJF_01068 or PEGABIJF_02559.
- acetyl-CoA(4-) + L-serine <=> O-acetyl-L-serine + coenzyme A(4-) in the cytosol. serine O-acetyltransferase (EC 2.3.1.30), encoded by PEGABIJF_00233. Rhea 24560.
- H2O + adenosine 3',5'-bismonophosphate(4-) => adenosine 5'-monophosphate(2-) + phosphate in the cytosol. 3',5'-bisphosphate nucleotidase (EC 3.1.3.7, 3.1.3.97), encoded by PEGABIJF_04895. Rhea 10040.
- L-cysteinylglycine zwitterion + H2O => L-cysteine zwitterion + glycine in the cytosol. alanyl aminopeptidase (cys-gly) (EC 3.4.11.1, 3.4.11.2, 3.4.11.23), encoded by PEGABIJF_03736 or PEGABIJF_04854 or PEGABIJF_01359 or PEGABIJF_04468. Rhea 28783.
- D-cysteine zwitterion + H2O => hydrogen sulfide + ammonium + pyruvate in the cytosol. D-cysteine desulfhydrase (EC 4.4.1.15), encoded by PEGABIJF_02286. Rhea 11268.

Genes: PEGABIJF_00852, PEGABIJF_00036, PEGABIJF_01132, PEGABIJF_01133, PEGABIJF_00233, PEGABIJF_01459, PEGABIJF_01465, PEGABIJF_04895, PEGABIJF_01119, PEGABIJF_01120, PEGABIJF_01134, PEGABIJF_01361, PEGABIJF_03736, PEGABIJF_04854, PEGABIJF_01359, PEGABIJF_04468, PEGABIJF_01068, PEGABIJF_02559, PEGABIJF_02286, PEGABIJF_03740